AGORA2 Helicobacter pylori Hp A 6: Glutathione metabolism
Organism: Helicobacter pylori Hp A 6
8 reactions and 6 genes.
Reactions are grouped by the subsystem they have in other AGORA2 strains.

1. (5-Glutamyl)-peptide:amino-acid 5-glutamyltransferase (5GLUP5T1), EC 2.3.2.2
   L-3-Cyanoalanine + L-glutamate + H+ ⇌ gamma-Glutamyl-beta-cyanoalanine + H2O  (cytoplasm)
   Genes: DV51_RS08150

2. (5-Glutamyl)-peptide:amino-acid 5-glutamyltransferase (5GLUP5T2), EC 2.3.2.2
   L-3-Cyanoalanine + L-glutamate + 2 H+ → gamma-Glutamyl-3-aminopropiononitrile + CO2 + H2O  (cytoplasm)
   Genes: DV51_RS08150

3. Alanyl Aminopeptidase (Cys-Gly) (AMPTASECG), EC 3.4.11.1, 3.4.11.2, 3.4.11.23, 3.4.13.-, 3.4.13.18
   L-cysteinylglycine + H2O → L-cysteine + Glycine  (cytoplasm)
   Genes: DV51_RS09065 or DV51_RS05355

4. Gamma-Glutamylcysteine Synthetase (GLUCYS), EC 6.3.2.2
   ATP + L-cysteine + L-glutamate → ADP + gamma-L-Glutamyl-L-cysteine + H+ + phosphate  (cytoplasm)

5. Glutathione Synthetase (GTHS), EC 6.3.2.3
   ATP + gamma-L-Glutamyl-L-cysteine + Glycine → ADP + Reduced glutathione + H+ + phosphate  (cytoplasm)

6. Glutathione:poly(4-glutamyl-cysteinyl)glycine 4-glutamylcysteinyltransferase (PGCGGCT)
   (gamma-Glutamylcysteine)n-glycine + Reduced glutathione ⇌ [Glu(-Cys)]n+1-Gly + Glycine  (cytoplasm)
   Genes: WP_001254549.1

7. Gamma-glutamyltransferase (GGTA), EC 2.3.2.2
   L-cysteinylglycine + L-glutamate → Reduced glutathione + H2O  (cytoplasm)
   Genes: DV51_RS08150

8. trypanothione:hydroperoxide oxidoreductase (TPTHOR)
   N1,N8-Bis(glutathionyl)spermidine + Hydroperoxide ⇌ H2O + ROH + Trypanothione disulfide  (cytoplasm)
   Genes: WP_000412959.1 or WP_000961643.1